iCY1106 (Fxe/biomodels): Amino Acid Metabolism:Histidine metabolism
Organism: an organism or community that the file does not name
13 reactions and 10 genes.

1. ATP phosphoribosyltransferase, EC 2.4.2.17
   adenosine 5'-triphosphate + 5-phospho-alpha-d-ribose 1-diphosphate => H+ + diphosphate + 1-(5-phospho-d-ribosyl)-atp  (cytoplasm)
   Genes: MA-072-249

2. phosphoribosyl-ATP diphosphatase, EC 3.6.1.31
   H2O + 1-(5-phospho-d-ribosyl)-atp => diphosphate + phosphoribosyl-anp  (cytoplasm)
   Genes: MA-320-201

3. phosphoribosyl-AMP cyclohydrolase, EC 3.5.4.19
   H2O + phosphoribosyl-anp => 1-(5-phospho-d-ribosyl)-5-[(5-phospho-d-ribosylamino)methylideneamino]imidazole-4-carboxamide  (cytoplasm)
   Genes: MA-320-201

4. 1-(5-phosphoribosyl)-5-[(5-phosphoribosylamino)methylideneamino]imidazole-4-carboxamide isomerase, EC 5.3.1.16
   H+ + 1-(5-phospho-d-ribosyl)-5-[(5-phospho-d-ribosylamino)methylideneamino]imidazole-4-carboxamide => 5-[(5-phospho-1-deoxy-d-ribulos-1-ylamino)methylideneamino]-1-(5-phospho-d-ribosyl)imidazole-4-carboxamide  (cytoplasm)
   Genes: MA-101-393

5. Glutamine amidotransferase:cyclase/imidazole glycerol phosphate synthase, EC 2.4.2.-, 4.1.3.-
   l-glutamine + 5-[(5-phospho-1-deoxy-d-ribulos-1-ylamino)methylideneamino]-1-(5-phospho-d-ribosyl)imidazole-4-carboxamide => 2 H+ + l-glutamate + d-erythro-1-(imidazol-4-yl)glycerol 3-phosphate + 5-amino-1-(5-phospho-d-ribosyl)imidazole-4-carboxamide  (cytoplasm)
   Genes: MA-090-452

6. Imidazoleglycerol-phosphate dehydratase, EC 4.2.1.19
   d-erythro-1-(imidazol-4-yl)glycerol 3-phosphate => H2O + 3-(imidazol-4-yl)-2-oxopropyl phosphate  (cytoplasm)
   Genes: MA-184-558

7. histidinol-phosphate transaminase, EC 2.6.1.9
   l-glutamate + 3-(imidazol-4-yl)-2-oxopropyl phosphate => 2-oxoglutarate + l-histidinol phosphate  (cytoplasm)
   Genes: MA-189-361

8. histidinol-phosphatase, EC 3.1.3.15
   H+ + H2O + l-histidinol phosphate => orthophosphate + l-histidinol  (cytoplasm)
   Genes: MA-055-170

9. L-Histidinol:NAD+ oxidoreductase, EC 1.1.1.23
   nad+ + l-histidinol => H+ + NADH + L-Histidinal  (cytoplasm)
   Genes: MA-320-201

10. histidinol dehydrogenase, EC 1.1.1.23
   H2O + 2 nad+ + L-Histidinal => 2 NADH + l-histidine  (cytoplasm)
   Genes: MA-320-201

11. HNRNP arginine N-methyltransferase, EC 2.1.1.-
   s-adenosyl-l-methionine + l-histidine => 2 H+ + s-adenosyl-l-homocysteine + 1-Methylhistidine  (cytoplasm)
   Genes: (MA-072-217) or (MA-323-135)

12. aromatic-L-amino-acid decarboxylase, EC 4.1.1.28
   l-histidine => CO2 + Histamine  (cytoplasm)
   Genes: MA-323-182

13. histidinol-phosphatase, EC 3.1.3.15
   H2O + H+ + l-histidinol phosphate => orthophosphate + l-histidinol  (extracellular)
   Genes: MA-055-170

Genes: MA-055-170, MA-072-249, MA-320-201, MA-101-393, MA-184-558, MA-072-217, MA-323-135, MA-090-452, MA-323-182, MA-189-361